Steroid biosynthesis in Saccharomyces cerevisiae S288C
Subsystem of The Consensus Genome-Scale Metabolic Model of Yeast (hongzhonglu/digital_cell_course), a genome-scale metabolic model of Saccharomyces cerevisiae S288C. It holds 42 reactions and 19 genes.

1. acyl-CoA:sterol acyltransferase (oleoyl-CoA:episterol), ER membrane, EC 2.3.1.26
   oleoyl-CoA + episterol ⇌ CoA + episteryl oleate  (endoplasmic reticulum membrane)
   Genes: ARE1 [YCR048W]
   Evidence: PMID 10672016

2. acyl-CoA:sterol acyltransferase (oleoyl-CoA:ergosterol), ER membrane, EC 2.3.1.26
   oleoyl-CoA + ergosterol → CoA + ergosteryl oleate  (endoplasmic reticulum membrane)
   Genes: ARE1 [YCR048W] or ARE2 [YNR019W]
   Evidence: PMID 10672016
   Note: rxnDirection curated (PR #227)

3. acyl-CoA:sterol acyltransferase (oleoyl-CoA:fecosterol), ER membrane, EC 2.3.1.26
   oleoyl-CoA + fecosterol ⇌ CoA + fecosteryl oleate  (endoplasmic reticulum membrane)
   Genes: ARE1 [YCR048W]
   Evidence: PMID 10672016

4. acyl-CoA:sterol acyltransferase (oleoyl-CoA:lanosterol), ER membrane, EC 2.3.1.26
   oleoyl-CoA + lanosterol → CoA + lanosteryl oleate  (endoplasmic reticulum membrane)
   Genes: ARE1 [YCR048W]
   Evidence: PMID 10672016
   Note: rxnDirection curated (PR #227)

5. acyl-CoA:sterol acyltransferase (oleoyl-CoA:zymosterol), ER membrane, EC 2.3.1.26
   oleoyl-CoA + zymosterol ⇌ CoA + zymosteryl oleate  (endoplasmic reticulum membrane)
   Genes: ARE1 [YCR048W]
   Evidence: PMID 10672016

6. acyl-CoA:sterol acyltransferase (palmitoleoyl-CoA:episterol), ER membrane, EC 2.3.1.26
   palmitoleoyl-CoA(4-) + episterol ⇌ CoA + episteryl palmitoleate  (endoplasmic reticulum membrane)
   Genes: ARE1 [YCR048W]
   Evidence: PMID 10672016

7. acyl-CoA:sterol acyltransferase (palmitoleoyl-CoA:ergosterol), ER membrane, EC 2.3.1.26
   palmitoleoyl-CoA(4-) + ergosterol ⇌ CoA + ergosteryl palmitoleate  (endoplasmic reticulum membrane)
   Genes: ARE1 [YCR048W] or ARE2 [YNR019W]
   Evidence: PMID 10672016

8. acyl-CoA:sterol acyltransferase (palmitoleoyl-CoA:fecosterol), ER membrane, EC 2.3.1.26
   palmitoleoyl-CoA(4-) + fecosterol ⇌ CoA + fecosteryl palmitoleate  (endoplasmic reticulum membrane)
   Genes: ARE1 [YCR048W]
   Evidence: PMID 10672016

9. acyl-CoA:sterol acyltransferase (palmitoleoyl-CoA:lanosterol), ER membrane, EC 2.3.1.26
   palmitoleoyl-CoA(4-) + lanosterol ⇌ CoA + lanosteryl palmitoleate  (endoplasmic reticulum membrane)
   Genes: ARE1 [YCR048W]
   Evidence: PMID 10672016

10. acyl-CoA:sterol acyltransferase (palmitoleoyl-CoA:zymosterol), ER membrane, EC 2.3.1.26
   palmitoleoyl-CoA(4-) + zymosterol ⇌ CoA + zymosteryl palmitoleate  (endoplasmic reticulum membrane)
   Genes: ARE1 [YCR048W]
   Evidence: PMID 10672016

11. C-s24 sterol reductase, EC 1.3.1.71
   ergosta-5,7,22,24(28)-tetraen-3beta-ol + H+ + NADPH → ergosterol + NADP(+)  (endoplasmic reticulum)
   Genes: ERG4 [YGL012W]

12. lanosterol synthase, EC 5.4.99.7
   (S)-2,3-epoxysqualene → lanosterol  (cytoplasm)
   Genes: ERG7 [YHR072W]

13. cytochrome P450 lanosterol 14-alpha-demethylase (NADP), EC 1.14.13.70, 1.6.2.4
   2 H+ + lanosterol + 3 NADPH + 3 oxygen → 4,4-dimethyl-5alpha-cholesta-8,14,24-trien-3beta-ol + formate + 4 H2O + 3 NADP(+)  (cytoplasm)
   Genes: ERG11 [YHR007C] and NCP1 [YHR042W]
   Evidence: PMID 10622712

14. C-14 sterol reductase, EC 1.3.1.70
   4,4-dimethyl-5alpha-cholesta-8,14,24-trien-3beta-ol + H+ + NADPH → 14-demethyllanosterol + NADP(+)  (cytoplasm)
   Genes: ERG24 [YNL280C]

15. C-4 sterol methyl oxidase (4,4-dimethylzymosterol), EC 1.14.13.72
   14-demethyllanosterol [cytoplasm] + 5 H+ [cytoplasm] + 3 oxygen [cytoplasm] + 6 Ferrocytochrome b5 [endoplasmic reticulum membrane] → 4beta-methylzymosterol-4alpha-carboxylic acid [cytoplasm] + 4 H2O [cytoplasm] + 6 Ferricytochrome b5 [endoplasmic reticulum membrane]
   Genes: ERG25 [YGR060W]
   Note: model.S(601,217) curated (PR #222)

16. C-3 sterol dehydrogenase (4-methylzymosterol), EC 1.1.1.170
   4beta-methylzymosterol-4alpha-carboxylic acid + NAD → 3-dehydro-4-methylzymosterol + CO2 + NADH  (cytoplasm)
   Genes: ERG26 [YGL001C]
   Note: model.S(601,211) curated (PR #222)

17. C-3 sterol keto reductase (4-methylzymosterol), EC 1.1.1.270
   3-dehydro-4-methylzymosterol + H+ + NADPH → 4alpha-methylzymosterol + NADP(+)  (cytoplasm)
   Genes: ERG27 [YLR100W]

18. C-4 methyl sterol oxidase, EC 1.14.13.72
   4alpha-methylzymosterol + H+ + NADPH + oxygen → H2O + NADP(+) + zymosterol intermediate 1a  (cytoplasm)
   Genes: ERG25 [YGR060W]

19. C-3 sterol dehydrogenase, EC 1.1.1.170
   NADP(+) + zymosterol intermediate 1c → CO2 + NADPH + zymosterol intermediate 2  (cytoplasm)
   Genes: ERG26 [YGL001C]
   Evidence: PMID 22194828
   Note: model.S(601,210) curated (PR #222)

20. C-3 sterol keto reductase (zymosterol), EC 1.1.1.270
   H+ + NADPH + zymosterol intermediate 2 → NADP(+) + zymosterol  (cytoplasm)
   Genes: ERG27 [YLR100W]

21. S-adenosyl-methionine delta-24-sterol-c-methyltransferase, EC 2.1.1.41
   S-adenosyl-L-methionine + zymosterol → fecosterol + H+ + S-adenosyl-L-homocysteine  (cytoplasm)
   Genes: ERG6 [YML008C]

22. C-8 sterol isomerase, EC 5.-.-.-
   fecosterol → episterol  (cytoplasm)
   Genes: ERG2 [YMR202W]

23. C-5 sterol desaturase, EC 1.14.19.20
   episterol + H+ + NADPH + oxygen → ergosta-5,7,24(28)-trien-3beta-ol + 2 H2O + NADP(+)  (cytoplasm)
   Genes: ERG3 [YLR056W]

24. cholestenol delta-isomerase, lumped reaction
   oxygen + S-adenosyl-L-methionine + zymosterol → ergosta-5,7,22,24(28)-tetraen-3beta-ol + H+ + 2 H2O + S-adenosyl-L-homocysteine  (cytoplasm)

25. C-4 methyl sterol oxidase, EC 1.14.13.72
   H+ + NADPH + oxygen + zymosterol intermediate 1a → 2 H2O + NADP(+) + zymosterol intermediate 1b  (cytoplasm)
   Genes: ERG25 [YGR060W]

26. C-4 methyl sterol oxidase, EC 1.14.13.72
   NADPH + oxygen + zymosterol intermediate 1b → H2O + NADP(+) + zymosterol intermediate 1c  (cytoplasm)
   Genes: ERG25 [YGR060W]
   Evidence: PMID 22194828
   Note: model.S(601,216) curated (PR #222)

27. squalene epoxidase (NAD), EC 1.14.14.17
   H+ + NADH + oxygen + squalene → (S)-2,3-epoxysqualene + H2O + NAD  (endoplasmic reticulum)
   Genes: ERG1 [YGR175C]
   Evidence: PMID 10622712

28. squalene epoxidase (NADP), EC 1.14.14.17
   H+ + NADPH + oxygen + squalene → (S)-2,3-epoxysqualene + H2O + NADP(+)  (endoplasmic reticulum)
   Genes: ERG1 [YGR175C]
   Evidence: PMID 10622712

29. squalene synthase, EC 2.5.1.21
   2 farnesyl diphosphate + H+ + NADPH → 2 diphosphate + NADP(+) + squalene  (cytoplasm)
   Genes: ERG9 [YHR190W]

30. UDP-glucose:ergosterol glucosyltransferase, EC 2.4.1.173
   ergosterol + UDP-D-glucose → ergosterol 3-beta-D-glucoside + H+ + UDP  (cytoplasm)
   Genes: ATG26 [YLR189C]
   Evidence: PMID 10224056

31. ergosteryl ester hydrolase (16:1), lipid particle, EC 3.1.1.13
   ergosteryl palmitoleate + H2O → ergosterol + H+ + palmitoleate  (lipid particle)
   Genes: TGL1 [YKL140W] or YEH1 [YLL012W]
   Evidence: PMID 16835446, 14640980

32. ergosteryl ester hydrolase (18:1), lipid particle, EC 3.1.1.13
   H2O + ergosteryl oleate → ergosterol + H+ + oleate  (lipid particle)
   Genes: TGL1 [YKL140W] or YEH1 [YLL012W]
   Evidence: PMID 16835446, 14640980

33. episteryl ester hydrolase (16:1), lipid particle, EC 3.1.1.13
   H2O + episteryl palmitoleate → H+ + palmitoleate + episterol  (lipid particle)
   Genes: YEH1 [YLL012W]
   Evidence: PMID 16835446

34. episteryl ester hydrolase (18:1), lipid particle, EC 3.1.1.13
   H2O + episteryl oleate → H+ + oleate + episterol  (lipid particle)
   Genes: YEH1 [YLL012W]
   Evidence: PMID 16835446

35. fecosteryl ester hydrolase (16:1), lipid particle, EC 3.1.1.13
   H2O + fecosteryl palmitoleate → fecosterol + H+ + palmitoleate  (lipid particle)
   Genes: YEH1 [YLL012W]
   Evidence: PMID 16835446

36. fecosteryl ester hydrolase (18:1), lipid particle, EC 3.1.1.13
   H2O + fecosteryl oleate → fecosterol + H+ + oleate  (lipid particle)
   Genes: YEH1 [YLL012W]
   Evidence: PMID 16835446

37. lanosteryl ester hydrolase (16:1), lipid particle, EC 3.1.1.13
   H2O + lanosteryl palmitoleate → H+ + palmitoleate + lanosterol  (lipid particle)
   Genes: YEH1 [YLL012W]
   Evidence: PMID 16835446

38. lanosteryl ester hydrolase (18:1), lipid particle, EC 3.1.1.13
   H2O + lanosteryl oleate → H+ + oleate + lanosterol  (lipid particle)
   Genes: YEH1 [YLL012W]
   Evidence: PMID 16835446

39. zymosteryl ester hydrolase (16:1), lipid particle, EC 3.1.1.13
   H2O + zymosteryl palmitoleate → H+ + zymosterol + palmitoleate  (lipid particle)
   Genes: YEH1 [YLL012W]
   Evidence: PMID 16835446

40. zymosteryl ester hydrolase (18:1), lipid particle, EC 3.1.1.13
   H2O + zymosteryl oleate → H+ + zymosterol + oleate  (lipid particle)
   Genes: YEH1 [YLL012W]
   Evidence: PMID 16835446

41. zymosteryl ester hydrolase (16:1), cell envelope, EC 3.1.1.13
   H2O + zymosteryl palmitoleate → H+ + zymosterol + palmitoleate  (cell envelope)
   Genes: YEH2 [YLR020C]
   Evidence: PMID 15632184

42. zymosteryl ester hydrolase (18:1), cell envelope, EC 3.1.1.13
   H2O + zymosteryl oleate → H+ + zymosterol + oleate  (cell envelope)
   Genes: YEH2 [YLR020C]
   Evidence: PMID 15632184